Thiamine metabolism in Clostridium botulinum (strain ATCC 19397 / Type A)
Subsystem of Path2Models BMID000000142037, a genome-scale metabolic model of Clostridium botulinum (strain ATCC 19397 / Type A). It holds 14 reactions and 18 genes.
The model assigns no subsystems; reactions are grouped by the KEGG pathway of their KEGG reaction, so a group may be only a fragment of its pathway. Arrows are two-way because the pipeline did not curate directions.

- Thiamin triphosphate + ADP ⇌ ATP + Thiamine diphosphate in the intracellular. ATP:thiamine-diphosphate phosphotransferase (EC 2.7.4.15, 2.7.6.2), encoded by CLB_2374.
- H2O + Thiamine diphosphate ⇌ H(+) + thiamine(1+) monophosphate(2-) + phosphate in the intracellular. Thiamin diphosphate phosphohydrolase (EC 3.6.1.15), encoded by CLB_2858.
- H(+) + 2-Methyl-4-amino-5-hydroxymethylpyrimidine diphosphate + 4-methyl-5-(2-phosphonatooxyethyl)thiazole(2-) ⇌ diphosphate(3-) + thiamine(1+) monophosphate(2-) in the intracellular. 2-methyl-4-amino-5-hydroxymethylpyrimidine-diphosphate:4-methyl-5-(2-phosphoethyl)-thiazole 2-methyl-4-aminopyridine-5-methenyltransferase (EC 2.5.1.3), encoded by CLB_0490 or MetaCyc_GH1E_476_MONOMER.
- ATP + thiamine(1+) monophosphate(2-) ⇌ ADP + Thiamine diphosphate in the intracellular. ATP:thiamin-phosphate phosphotransferase (EC 2.7.4.16), encoded by CLB_2858.
- H(+) + AMP + Thiamine diphosphate ⇌ ATP + Thiamine in the intracellular. ATP:thiamine diphosphotransferase (EC 2.7.6.2), encoded by CLB_2374.
- 1-[(4-amino-2-methylpyrimidin-5-yl)methyl]pyridinium + 5-(2-hydroxyethyl)-4-methylthiazole ⇌ pyridine + Thiamine in the intracellular. Thiamin:beta 2-methyl-4-aminopyrimidine-5-methenyltransferase (EC 2.5.1.2), encoded by CLB_0812.
- Thiamin triphosphate + H2O ⇌ H(+) + Thiamine diphosphate + phosphate in the intracellular. Thiamin-triphosphate phosphohydrolase (EC 3.6.1.28), encoded by CLB_2374.
- L-cysteine zwitterion + [Enzyme]-cysteine ⇌ L-alanine zwitterion + [Enzyme]-S-sulfanylcysteine in the intracellular. L-cysteine:[ThiI] sulfurtransferase (EC 2.8.1.7), encoded by CLB_1213 or CLB_2509.
- H(+) + ADP + 4-methyl-5-(2-phosphonatooxyethyl)thiazole(2-) ⇌ ATP + 5-(2-hydroxyethyl)-4-methylthiazole in the intracellular. ATP:4-methyl-5-(2-hydroxyethyl)-thiazole 2-phosphotransferase (EC 2.7.1.50), encoded by CLB_0491 or CLB_2193 or MetaCyc_GH1E_477_MONOMER or MetaCyc_GH1E_2170_MONOMER.
- 2-Methyl-4-amino-5-hydroxymethylpyrimidine diphosphate + ADP ⇌ ATP + 4-amino-2-methyl-5-phosphonatomethylpyrimidine(2-) in the intracellular. ATP:4-amino-2-methyl-5-phosphomethylpyrimidine phosphotransferase (EC 2.7.4.7), encoded by CLB_0492 or CLB_0813 or MetaCyc_GH1E_478_MONOMER or MetaCyc_GH1E_797_MONOMER.
- H(+) + ADP + 4-amino-2-methyl-5-phosphonatomethylpyrimidine(2-) ⇌ ATP + 4-amino-5-hydroxymethyl-2-methylpyrimidine in the intracellular. ATP:4-amino-5-hydroxymethyl-2-methylpyrimidine 5-phosphotransferase (EC 2.7.1.49), encoded by CLB_0492 or CLB_0813 or MetaCyc_GH1E_797_MONOMER.
- 4-amino-5-hydroxymethyl-2-methylpyrimidine ⇌ 5-amino-1-(5-phosphonato-D-ribosyl)imidazol-3-ium in the intracellular. R03472, encoded by CLB_2874.
- H(+) + pyruvate + D-glyceraldehyde 3-phosphate ⇌ CO(2) + 1-deoxy-D-xylulose 5-phosphate(2-) in the intracellular. 1-Deoxy-D-xylulose-5-phosphate pyruvate-lyase (carboxylating) (EC 2.2.1.7), encoded by CLB_1818 or MetaCyc_GH1E_1795_MONOMER.
- 2-(2-carboxy-4-methylthiazol-5-yl)ethyl phosphate ⇌ (R,Z)- 2-(2-carboxy-4-methylthiazol-5(2H)-ylidene)ethyl phosphate in the intracellular. 2-(2-carboxy-4-methylthiazol-5-yl)ethyl phosphate isomerase (EC 5.3.99.10), no gene assigned.

Genes: CLB_2374, CLB_2858, CLB_0812, CLB_1213, CLB_2509, CLB_2874, CLB_0491, CLB_2193, MetaCyc_GH1E_477_MONOMER, MetaCyc_GH1E_2170_MONOMER, CLB_0492, CLB_0813, MetaCyc_GH1E_478_MONOMER, MetaCyc_GH1E_797_MONOMER, CLB_0490, MetaCyc_GH1E_476_MONOMER, CLB_1818, MetaCyc_GH1E_1795_MONOMER